Cofactor and Prosthetic Group Biosynthesis in an organism or community that the file does not name
Subsystem of Ecoli2011-iJO1366 (ankueken/network_reduction_by_balanced_complexes), a genome-scale metabolic model of an organism or community that the file does not name. It holds 195 reactions.
The model file names no subsystems; reactions are grouped by the subsystem or pathway that their identifiers have in BiGG, VMH, KEGG or MetaCyc, so a group may be only a fragment of its pathway.

reaction | equation | compartment | EC | gene rule | PMID
4-amino-2-methyl-5-phosphomethylpyrimidine synthetase | 5-amino-1-(5-phospho-D-ribosyl)imidazole + H2O + Nicotinamide adenine dinucleotide => 4-Amino-2-methyl-5-phosphomethylpyrimidine + 2 Formate + 3 H+ + Nicotinamide adenine dinucleotide - reduced | cytosol | - | - | -
Phosphomethylpyrimidine kinase | 4-Amino-2-methyl-5-phosphomethylpyrimidine + ATP C10H12N5O13P3 => 2-Methyl-4-amino-5-hydroxymethylpyrimidine diphosphate + ADP C10H12N5O10P2 | cytosol | 2.7.4.7 | - | -
2-Methyl-4-amino-5-hydroxymethylpyrimidine diphosphatase | 2-Methyl-4-amino-5-hydroxymethylpyrimidine diphosphate + H2O => 4-Amino-2-methyl-5-phosphomethylpyrimidine + H+ + Phosphate | cytosol | - | - | -
Thiamine-phosphate diphosphorylase | 2-Methyl-4-amino-5-hydroxymethylpyrimidine diphosphate + 4-Methyl-5-(2-phosphoethyl)-thiazole + H+ => Diphosphate + Thiamin monophosphate | cytosol | 2.5.1.3 | - | -
Thiamine-phosphate kinase | ATP C10H12N5O13P3 + Thiamin monophosphate => ADP C10H12N5O10P2 + Thiamine diphosphate | cytosol | 2.7.4.16 | - | -
Thiamin pyrophosphatase | H2O + Thiamine diphosphate => H+ + Phosphate + Thiamin monophosphate | cytosol | 3.6.1, 3.6.1.-, 3.6.1.15 | - | -
Aspartate 1-decarboxylase | asp-L + H+ => ala-B + CO2 | cytosol | 4.1.1.11, 4.1.1.15 | - | -
Pantothenate synthase | ala-B + ATP C10H12N5O13P3 + (R)-Pantoate => AMP C10H12N5O7P + H+ + (R)-Pantothenate + Diphosphate | cytosol | 6.3.2.1 | - | -
Pantothenate kinase | ATP C10H12N5O13P3 + (R)-Pantothenate => D-4'-Phosphopantothenate + ADP C10H12N5O10P2 + H+ | cytosol | 2.7.1.33 | - | -
Phosphopantothenate-cysteine ligase | D-4'-Phosphopantothenate + CTP C9H12N3O14P3 + cys-L => N-((R)-4-Phosphopantothenoyl)-L-cysteine + CMP C9H12N3O8P + H+ + Diphosphate | cytosol | 6.3.2.5 | - | -
Phosphopantothenoylcysteine decarboxylase | N-((R)-4-Phosphopantothenoyl)-L-cysteine + H+ => CO2 + Pantetheine 4'-phosphate | cytosol | 4.1.1.36 | - | -
Pantetheine-phosphate adenylyltransferase | ATP C10H12N5O13P3 + H+ + Pantetheine 4'-phosphate => Dephospho-CoA + Diphosphate | cytosol | 2.7.7.3 | - | -
Dephospho-CoA kinase | ATP C10H12N5O13P3 + Dephospho-CoA => ADP C10H12N5O10P2 + Coenzyme A + H+ | cytosol | 2.7.1.24 | - | -
L-aspartate oxidase | asp-L + Ubiquinone-8 => H+ + Iminoaspartate + Ubiquinol-8 | cytosol | - | - | -
Quinolinate synthase | Dihydroxyacetone phosphate + Iminoaspartate => 2 H2O + Phosphate + Quinolinate | cytosol | 2.5.1.72 | - | -
Nicotinate-nucleotide diphosphorylase (carboxylating) | 2 H+ + 5-Phospho-alpha-D-ribose 1-diphosphate + Quinolinate => CO2 + Nicotinate D-ribonucleotide + Diphosphate | cytosol | 2.4.2.19 | - | -
L-aspartate oxidase | asp-L + Menaquinone 8 => H+ + Iminoaspartate + Menaquinol 8 | cytosol | - | - | -
L-aspartate oxidase | asp-L + Fumarate => H+ + Iminoaspartate + Succinate | cytosol | 1.5.99 | - | -
L-aspartate oxidase | asp-L + O2 => H+ + Hydrogen peroxide + Iminoaspartate | cytosol | 1.4.3.16 | - | -
Cyclic pyranopterin monophosphate synthase | GTP C10H12N5O14P3 + H2O => Cyclic pyranopterin monophosphate + Diphosphate | cytosol | 4.1.99.18 | - | -
Molybdopterin synthase | Cyclic pyranopterin monophosphate + Copper + 2 MoaD Protein with thiocarboxylate => 5 H+ + 2 MoaD Protein with carboxylate + Molybdopterin | cytosol | - | - | -
Molybdopterin synthase sulfurylase | ATP C10H12N5O13P3 + H+ + MoaD Protein with carboxylate => MoaD Protein with bound AMP + Diphosphate | cytosol | - | - | -
MoaD sulfuration (nadh, assumed) | IscS with bound sulfur + MoaD Protein with bound AMP + Nicotinamide adenine dinucleotide - reduced => AMP C10H12N5O7P + IscS sulfur acceptor protein + MoaD Protein with thiocarboxylate + Nicotinamide adenine dinucleotide | cytosol | - | - | -
ISC Cysteine desulfuration | cys-L + IscS sulfur acceptor protein => ala-L + IscS with bound sulfur | cytosol | - | - | -
Alanine transaminase | ala-L + Pyridoxal 5'-phosphate => Pyridoxamine 5'-phosphate + Pyruvate | cytosol | - | - | -
Hypothetical enyme | H2O + Pyridoxamine 5'-phosphate => Phosphate + Pyridoxamine | cytosol | 3.1.3.74 | - | -
Pyridoxamine kinase | ATP C10H12N5O13P3 + Pyridoxamine => ADP C10H12N5O10P2 + H+ + Pyridoxamine 5'-phosphate | cytosol | 2.7.1.35 | - | -
Pyridoxamine 5'-phosphate oxidase | H2O + O2 + Pyridoxamine 5'-phosphate => Hydrogen peroxide + Ammonium + Pyridoxal 5'-phosphate | cytosol | 1.4.3.5 | - | -
D-alanine transaminase | ala-D + Pyridoxal 5'-phosphate => Pyridoxamine 5'-phosphate + Pyruvate | cytosol | - | - | -
1-deoxy-D-xylulose 5-phosphate synthase | Glyceraldehyde 3-phosphate + H+ + Pyruvate => CO2 + 1-deoxy-D-xylulose 5-phosphate | cytosol | 2.2.1.7 | - | -
1-deoxy-D-xylulose reductoisomerase | 1-deoxy-D-xylulose 5-phosphate + H+ + Nicotinamide adenine dinucleotide phosphate - reduced => 2-C-methyl-D-erythritol 4-phosphate + Nicotinamide adenine dinucleotide phosphate | cytosol | 1.1.1.267 | - | -
2-C-methyl-D-erythritol 4-phosphate cytidylyltransferase | 2-C-methyl-D-erythritol 4-phosphate + CTP C9H12N3O14P3 + H+ => 4-(cytidine 5'-diphospho)-2-C-methyl-D-erythritol + Diphosphate | cytosol | 2.7.7.60 | - | -
4-(cytidine 5'-diphospho)-2-C-methyl-D-erythritol kinase | 4-(cytidine 5'-diphospho)-2-C-methyl-D-erythritol + ATP C10H12N5O13P3 => 2-phospho-4-(cytidine 5'-diphospho)-2-C-methyl-D-erythritol + ADP C10H12N5O10P2 + H+ | cytosol | 2.7.1.148 | - | -
2-C-methyl-D-erythritol 2,4-cyclodiphosphate synthase | 2-phospho-4-(cytidine 5'-diphospho)-2-C-methyl-D-erythritol => 2-C-methyl-D-erythritol 2,4-cyclodiphosphate + CMP C9H12N3O8P | cytosol | 4.6.1.12 | - | -
2C-methyl-D-erythritol 2,4 cyclodiphosphate dehydratase | 2-C-methyl-D-erythritol 2,4-cyclodiphosphate + 2 Flavodoxin reduced + H+ => 2 Flavodoxin semi oxidized + 1-hydroxy-2-methyl-2-(E)-butenyl 4-diphosphate + H2O | cytosol | - | - | -
1-hydroxy-2-methyl-2-(E)-butenyl 4-diphosphate reductase (dmpp) | H+ + 1-hydroxy-2-methyl-2-(E)-butenyl 4-diphosphate + Nicotinamide adenine dinucleotide - reduced => Dimethylallyl diphosphate + H2O + Nicotinamide adenine dinucleotide | cytosol | 1.17.1.2 | - | -
Dimethylallyltranstransferase | Dimethylallyl diphosphate + Isopentenyl diphosphate => Geranyl diphosphate + Diphosphate | cytosol | 2.5.1.1 | - | -
Geranyltranstransferase | Geranyl diphosphate + Isopentenyl diphosphate => Farnesyl diphosphate + Diphosphate | cytosol | 2.5.1.10 | - | -
Heme O synthase | Farnesyl diphosphate + H2O + Protoheme C34H30FeN4O4 => Heme O C49H56FeN4O5 + Diphosphate | cytosol | 2.5.1.- | - | -
Octaprenyl pyrophosphate synthase | Farnesyl diphosphate + 5 Isopentenyl diphosphate => All-trans-Octaprenyl diphosphate + 5 Diphosphate | cytosol | 2.5.1.90 | - | -
1,4-dihydroxy-2-naphthoate octaprenyltransferase | 1,4-Dihydroxy-2-naphthoate + H+ + All-trans-Octaprenyl diphosphate => 2-Demethylmenaquinol 8 + CO2 + Diphosphate | cytosol | 2.5.1.74 | - | -
S-adenosylmethione:2-demthylmenaquinole methyltransferase (menaquinone 8) | 2-Demethylmenaquinol 8 + S-Adenosyl-L-methionine => S-Adenosyl-L-homocysteine + H+ + Menaquinol 8 | cytosol | 2.1.1.163 | - | -
Hydroxybenzoate octaprenyltransferase | 4-Hydroxybenzoate + All-trans-Octaprenyl diphosphate => 3-Octaprenyl-4-hydroxybenzoate + Diphosphate | cytosol | 2.5.1.39 | - | -
Octaprenyl-hydroxybenzoate decarboxylase | 3-Octaprenyl-4-hydroxybenzoate + H+ => 2-Octaprenylphenol + CO2 | cytosol | 4.1.1.98 | - | -
2-Octaprenylphenol hydroxylase | 2-Octaprenylphenol + 0.5 O2 => 2-Octaprenyl-6-hydroxyphenol | cytosol | - | - | -
2-octaprenyl-6-hydroxyphenol methylase | 2-Octaprenyl-6-hydroxyphenol + S-Adenosyl-L-methionine => 2-Octaprenyl-6-methoxyphenol + S-Adenosyl-L-homocysteine + H+ | cytosol | 2.1.1.222 | - | -
2-octaprenyl-6-methoxyphenol hydroxylase | 2-Octaprenyl-6-methoxyphenol + 0.5 O2 => 2-Octaprenyl-6-methoxy-1,4-benzoquinol | cytosol | - | - | -
2-Octaprenyl-6-methoxy-benzoquinol methylase | 2-Octaprenyl-6-methoxy-1,4-benzoquinol + S-Adenosyl-L-methionine => 2-Octaprenyl-3-methyl-6-methoxy- 1,4-benzoquinol + S-Adenosyl-L-homocysteine + H+ | cytosol | 2.1.1.201 | - | -
2-Octaprenyl-3-methyl-6-methoxy-1,4-benzoquinol hydroxylase | 2-Octaprenyl-3-methyl-6-methoxy- 1,4-benzoquinol + 0.5 O2 => 2-Octaprenyl-3-methyl-5-hydroxy-6-methoxy-1,4-benzoquinol | cytosol | - | - | -
3-Dimethylubiquinonol 3-methyltransferase | 2-Octaprenyl-3-methyl-5-hydroxy-6-methoxy-1,4-benzoquinol + S-Adenosyl-L-methionine => S-Adenosyl-L-homocysteine + H+ + Ubiquinol-8 | cytosol | 2.1.1.64 | - | -
2-Octaprenyl-3-methyl-6-methoxy-1,4-benzoquinol hydroxylase (anaerobic) | 2-Octaprenyl-3-methyl-6-methoxy- 1,4-benzoquinol + 2 ATP C10H12N5O13P3 + 3 H2O + Nicotinamide adenine dinucleotide => 2-Octaprenyl-3-methyl-5-hydroxy-6-methoxy-1,4-benzoquinol + 2 ADP C10H12N5O10P2 + 3 H+ + Nicotinamide adenine dinucleotide - reduced + 2 Phosphate | cytosol | - | - | -
2-octaprenyl-6-methoxyphenol hydroxylase (anaerobic) | 2-Octaprenyl-6-methoxyphenol + 2 ATP C10H12N5O13P3 + 3 H2O + Nicotinamide adenine dinucleotide => 2-Octaprenyl-6-methoxy-1,4-benzoquinol + 2 ADP C10H12N5O10P2 + 3 H+ + Nicotinamide adenine dinucleotide - reduced + 2 Phosphate | cytosol | - | - | -
2-Octaprenylphenol hydroxylase (anaerobic) | 2-Octaprenylphenol + 2 ATP C10H12N5O13P3 + 3 H2O + Nicotinamide adenine dinucleotide => 2-Octaprenyl-6-hydroxyphenol + 2 ADP C10H12N5O10P2 + 3 H+ + Nicotinamide adenine dinucleotide - reduced + 2 Phosphate | cytosol | - | - | -
Undecaprenyl diphosphate synthase | Farnesyl diphosphate + 8 Isopentenyl diphosphate => 8 Diphosphate + Undecaprenyl diphosphate | cytosol | 2.5.1, 2.5.1.31, 2.5.1. | - | -
Isopentenyl-diphosphate D-isomerase | Dimethylallyl diphosphate => Isopentenyl diphosphate | cytosol | 5.3.3.2 | - | -
Isopentenyl-diphosphate D-isomerase | Isopentenyl diphosphate => Dimethylallyl diphosphate | cytosol | 5.3.3.2 | - | -
1-hydroxy-2-methyl-2-(E)-butenyl 4-diphosphate reductase (ipdp) | H+ + 1-hydroxy-2-methyl-2-(E)-butenyl 4-diphosphate + Nicotinamide adenine dinucleotide - reduced => H2O + Isopentenyl diphosphate + Nicotinamide adenine dinucleotide | cytosol | 1.17.1.2 | - | -
Pyridoxine 5'-phosphate synthase | 1-deoxy-D-xylulose 5-phosphate + Nicotinamide adenine dinucleotide + O-Phospho-4-hydroxy-L-threonine => CO2 + H+ + 2 H2O + Nicotinamide adenine dinucleotide - reduced + Pyridoxine 5'-phosphate + Phosphate | cytosol | - | - | -
Pyridoxine 5'-phosphate oxidase (anaerboic | Nicotinamide adenine dinucleotide + Pyridoxine 5'-phosphate => H+ + Nicotinamide adenine dinucleotide - reduced + Pyridoxal 5'-phosphate | cytosol | - | - | -
Pyridoxal 5-phosphate phosphatase | H2O + Pyridoxal 5'-phosphate => Phosphate + Pyridoxal | cytosol | 3.1.3.74 | - | -
Pyridoxal kinase | ATP C10H12N5O13P3 + Pyridoxal => ADP C10H12N5O10P2 + H+ + Pyridoxal 5'-phosphate | cytosol | 2.7.1.35 | - | -
Pyridoxine 5'-phosphate oxidase | O2 + Pyridoxine 5'-phosphate => Hydrogen peroxide + Pyridoxal 5'-phosphate | cytosol | 1.4.3.5 | - | -
Pyridoxine 5-phosphate phosphatase | H2O + Pyridoxine 5'-phosphate => Phosphate + Pyridoxine | cytosol | 3.1.3.74 | - | -
Pyridoxine kinase | ATP C10H12N5O13P3 + Pyridoxine => ADP C10H12N5O10P2 + H+ + Pyridoxine 5'-phosphate | cytosol | 2.7.1.35 | - | -
Thiazole phosphate synthesis | ATP C10H12N5O13P3 + Dehydroglycine + 1-deoxy-D-xylulose 5-phosphate + H+ + IscS with bound sulfur + Nicotinamide adenine dinucleotide phosphate - reduced => 4-Methyl-5-(2-phosphoethyl)-thiazole + AMP C10H12N5O7P + CO2 + 2 H2O + IscS sulfur acceptor protein + Nicotinamide adenine dinucleotide phosphate + Diphosphate | cytosol | - | - | -
8-amino-7-oxononanoate synthase | ala-L + Pimeloyl-[acyl-carrier protein] => 8-Amino-7-oxononanoate + ACP + CO2 | cytosol | 2.3.1.47 | - | -
Adenosylmethionine-8-amino-7-oxononanoate transaminase | 8-Amino-7-oxononanoate + S-Adenosyl-L-methionine => S-Adenosyl-4-methylthio-2-oxobutanoate + 7,8-Diaminononanoate | cytosol | 2.6.1.62 | - | -
Adenosylmethionine-8-amino-7-oxononanoate transaminase | S-Adenosyl-4-methylthio-2-oxobutanoate + 7,8-Diaminononanoate => 8-Amino-7-oxononanoate + S-Adenosyl-L-methionine | cytosol | 2.6.1.62 | - | -
Biotin synthase | [2Fe-2S] iron-sulfur cluster + S-Adenosyl-L-methionine + Dethiobiotin => [2Fe-1S] desulfurated iron-sulfur cluster + Biotin + dad-5 + H+ + met-L | cytosol | - | - | -
ISC [2Fe-2S] regeneration | [2Fe-1S] desulfurated iron-sulfur cluster + IscS with bound sulfur + IscU scaffold protein => 4 H+ + IscS sulfur acceptor protein + iscu-2fe2s | cytosol | - | - | -
ISC [2Fe-2S] Synthesis II | Flavin adenine dinucleotide reduced + 2 Fe2+ + 2 IscS with bound sulfur + iscu-2fe2s => Flavin adenine dinucleotide oxidized + 6 H+ + 2 IscS sulfur acceptor protein + iscu-2fe2s2 | cytosol | - | - | -
ISC [4Fe-4S] Reduction | Flavin adenine dinucleotide reduced + 2 H+ + iscu-2fe2s2 => Flavin adenine dinucleotide oxidized + iscu-4fe4s | cytosol | - | - | -
ISC [4Fe-4S] Transfer | 4 H+ + iscu-4fe4s => [4Fe-4S] iron-sulfur cluster + IscU scaffold protein | cytosol | - | - | -
Iron-sulfur cluster damage (peroxide, spontaneous) | 2 [4Fe-4S] iron-sulfur cluster + 2 H+ + Hydrogen peroxide => 2 [3Fe-4S] damaged iron-sulfur cluster + 2 Iron (Fe3+) + 2 H2O | cytosol | - | - | -
Iron-sulfur cluster repair | [3Fe-4S] damaged iron-sulfur cluster + Fe2+ => [4Fe-4S] iron-sulfur cluster | cytosol | - | - | -
Fe(III) reduction | Flavin adenine dinucleotide reduced + 2 Iron (Fe3+) => Flavin adenine dinucleotide oxidized + 2 Fe2+ + 2 H+ | cytosol | - | - | -
Ferrochelatase | Fe2+ + Protoporphyrin => 2 H+ + Protoheme C34H30FeN4O4 | cytosol | 4.99.1.1 | - | -
ISC [2Fe-2S] Synthesis | Flavin adenine dinucleotide reduced + 2 Fe2+ + 2 IscS with bound sulfur + IscU scaffold protein => Flavin adenine dinucleotide oxidized + 6 H+ + 2 IscS sulfur acceptor protein + iscu-2fe2s | cytosol | - | - | -
ISC [2Fe-2S] Transfer | 4 H+ + iscu-2fe2s => [2Fe-2S] iron-sulfur cluster + IscU scaffold protein | cytosol | - | - | -
SUF [2Fe-2S] Synthesis | ATP C10H12N5O13P3 + Flavin adenine dinucleotide reduced + 2 Fe2+ + H2O + SufBCD scaffold complex + 2 SufSE with bound sulfur => ADP C10H12N5O10P2 + Flavin adenine dinucleotide oxidized + 7 H+ + Phosphate + sufbcd-2fe2s + 2 SufSE sulfur acceptor complex | cytosol | - | - | -
SUF [2Fe-2S] Synthesis II | ATP C10H12N5O13P3 + Flavin adenine dinucleotide reduced + 2 Fe2+ + H2O + sufbcd-2fe2s + 2 SufSE with bound sulfur => ADP C10H12N5O10P2 + Flavin adenine dinucleotide oxidized + 7 H+ + Phosphate + sufbcd-2fe2s2 + 2 SufSE sulfur acceptor complex | cytosol | - | - | -
SUF [4Fe-4S] Reduction | Flavin adenine dinucleotide reduced + 2 H+ + sufbcd-2fe2s2 => Flavin adenine dinucleotide oxidized + sufbcd-4fe4s | cytosol | - | - | -
SUF [4Fe-4S] Transfer | 4 H+ + sufbcd-4fe4s => [4Fe-4S] iron-sulfur cluster + SufBCD scaffold complex | cytosol | - | - | -
SUF [2Fe-2S] regeneration | [2Fe-1S] desulfurated iron-sulfur cluster + ATP C10H12N5O13P3 + H2O + SufBCD scaffold complex + SufSE with bound sulfur => ADP C10H12N5O10P2 + 5 H+ + Phosphate + sufbcd-2fe2s + SufSE sulfur acceptor complex | cytosol | - | - | -
SUF [2Fe-2S] Transfer | 4 H+ + sufbcd-2fe2s => [2Fe-2S] iron-sulfur cluster + SufBCD scaffold complex | cytosol | - | - | -
SUF Cysteine desulfuration | cys-L + SufSE sulfur acceptor complex => ala-L + SufSE with bound sulfur | cytosol | - | - | -
Sirohydrochlorin ferrochelatase | Fe2+ + Sirohydrochlorin => 3 H+ + Siroheme C42H36FeN4O16 | cytosol | 4.99.1.4 | - | -
5'-deoxyadenosine nuclosidase | dad-5 + H2O => 5'-deoxyribose + Adenine | cytosol | - | - | -
Oxygen Independent coproporphyrinogen-III oxidase | 2 S-Adenosyl-L-methionine + Coproporphyrinogen III => 2 CO2 + 2 dad-5 + 2 met-L + Protoporphyrinogen IX | cytosol | 1.3.98.3, 1.3.99.22 | - | -
Protoporphyrinogen oxidase (aerobic) | 1.5 O2 + Protoporphyrinogen IX => 3 H2O + Protoporphyrin | cytosol | 1.3.3.4 | - | -
Protoporphyrinogen oxidase (anaerobic) | 3 Fumarate + Protoporphyrinogen IX => Protoporphyrin + 3 Succinate | cytosol | 1.3.3.4 | - | -
Malonyl-CoA methyltransferase | S-Adenosyl-L-methionine + Malonyl CoA C24H33N7O19P3S => S-Adenosyl-L-homocysteine + Malonyl-CoA methyl ester | cytosol | - | - | -
3-Oxo-glutaryl-[ACP] methyl ester synthase | H+ + Malonyl-[acyl-carrier protein] + Malonyl-CoA methyl ester => CO2 + Coenzyme A + 3-Oxo-glutaryl-[acyl-carrier protein] methyl ester | cytosol | - | - | -
3-Oxo-glutaryl-[ACP] methyl ester reductase | H+ + Nicotinamide adenine dinucleotide phosphate - reduced + 3-Oxo-glutaryl-[acyl-carrier protein] methyl ester => 3-Hydroxyglutaryl-[acyl-carrier protein] methyl ester + Nicotinamide adenine dinucleotide phosphate | cytosol | - | - | -
3-Oxo-glutaryl-[ACP] methyl ester dehydratase | 3-Hydroxyglutaryl-[acyl-carrier protein] methyl ester => Enoylglutaryl-[acyl-carrier protein] methyl ester + H2O | cytosol | 4.2.1.59 | - | -
Enoylglutaryl-[ACP] methyl ester reductase | Enoylglutaryl-[acyl-carrier protein] methyl ester + H+ + Nicotinamide adenine dinucleotide phosphate - reduced => Glutaryl-[acyl-carrier protein] methyl ester + Nicotinamide adenine dinucleotide phosphate | cytosol | 1.3.1.10 | - | -
3-Oxo-pimeloyl-[ACP] methyl ester synthase | Glutaryl-[acyl-carrier protein] methyl ester + H+ + Malonyl-[acyl-carrier protein] => ACP + CO2 + 3-Oxo-pimeloyl-[acyl-carrier protein] methyl ester | cytosol | - | - | -
3-Oxo-pimeloyl-[ACP] methyl ester reductase | H+ + Nicotinamide adenine dinucleotide phosphate - reduced + 3-Oxo-pimeloyl-[acyl-carrier protein] methyl ester => 3-Hydroxypimeloyl-[acyl-carrier protein] methyl ester + Nicotinamide adenine dinucleotide phosphate | cytosol | - | - | -
3-Oxo-pimeloyl-[ACP] methyl ester dehydratase | 3-Hydroxypimeloyl-[acyl-carrier protein] methyl ester => Enoylpimeloyl-[acyl-carrier protein] methyl ester + H2O | cytosol | 4.2.1.59 | - | -
Enoylpimeloyl-[ACP] methyl ester reductase | Enoylpimeloyl-[acyl-carrier protein] methyl ester + H+ + Nicotinamide adenine dinucleotide phosphate - reduced => Nicotinamide adenine dinucleotide phosphate + Pimeloyl-[acyl-carrier protein] methyl ester | cytosol | 1.3.1.10 | - | -
Pimeloyl-[ACP] methyl ester esterase | H2O + Pimeloyl-[acyl-carrier protein] methyl ester => Methanol + Pimeloyl-[acyl-carrier protein] | cytosol | 3.1.1.85 | - | -
Tyrosine lyase | S-Adenosyl-L-methionine + Nicotinamide adenine dinucleotide phosphate - reduced + tyr-L => P-Cresol + dad-5 + Dehydroglycine + H+ + met-L + Nicotinamide adenine dinucleotide phosphate | cytosol | 4.1.99.19 | - | -
Uroporphyrinogen methyltransferase | 2 S-Adenosyl-L-methionine + Uroporphyrinogen III => 2 S-Adenosyl-L-homocysteine + Dihydrosirohydrochlorin + H+ | cytosol | 2.1.1.107 | - | -
Sirohydrochlorin dehydrogenase (NAD) | Dihydrosirohydrochlorin + Nicotinamide adenine dinucleotide => H+ + Nicotinamide adenine dinucleotide - reduced + Sirohydrochlorin | cytosol | 1.3.1.76 | - | -
Dethiobiotin synthase | ATP C10H12N5O13P3 + CO2 + 7,8-Diaminononanoate => ADP C10H12N5O10P2 + Dethiobiotin + 3 H+ + Phosphate | cytosol | 6.3.3.3 | - | -
Molybdopterin adenylyltransferase | ATP C10H12N5O13P3 + H+ + Molybdopterin => Adenylated molybdopterin + Diphosphate | cytosol | 2.7.7.75 | - | -
Bis-molybdenum cofactor synthase | Molybdenum cofactor + Adenylated molybdopterin => AMP C10H12N5O7P + Bis-molybdenum cofactor + Copper | cytosol | - | - | -
Bis-molybdopterin guanine dinucleotide synthase (single GDP) | Bis-molybdenum cofactor + GTP C10H12N5O14P3 + H+ => Bis-molybdopterin mono-guanine dinucleotide + Diphosphate | cytosol | - | - | -
Bis-molybdopterin guanine dinucleotide synthase | Bis-molybdopterin mono-guanine dinucleotide + GTP C10H12N5O14P3 + H+ => Bis-molybdopterin guanine dinucleotide + Diphosphate | cytosol | - | - | -
Molybdenum cofactor synthase | 2 H+ + Molybdate + Adenylated molybdopterin => AMP C10H12N5O7P + Copper + H2O + Molybdenum cofactor | cytosol | - | - | -
Molybdopterin cytidine dinucleotide synthase | CTP C9H12N3O14P3 + H+ + Molybdenum cofactor => Molybdopterin cytosine dinucleotide + Diphosphate | cytosol | - | - | -
Molybdopterin guanine dinucleotide synthase | GTP C10H12N5O14P3 + H+ + Molybdenum cofactor => Molybdopterin guanine dinucleotide + Diphosphate | cytosol | - | - | -
3,4-Dihydroxy-2-butanone-4-phosphate synthase | ru5p-D => 3,4-dihydroxy-2-butanone 4-phosphate + Formate + H+ | cytosol | 4.1.99.12 | - | -
Riboflavin synthase | 4-(1-D-Ribitylamino)-5-aminouracil + 3,4-dihydroxy-2-butanone 4-phosphate => 6,7-Dimethyl-8-(1-D-ribityl)lumazine + 2 H2O + Phosphate | cytosol | 2.5.1.78, 2.5.1.9 | - | -
Riboflavin synthase | 2 6,7-Dimethyl-8-(1-D-ribityl)lumazine => 4-(1-D-Ribitylamino)-5-aminouracil + Riboflavin C17H20N4O6 | cytosol | 2.5.1.9 | - | -
Flavin reductase | H+ + Nicotinamide adenine dinucleotide phosphate - reduced + Riboflavin C17H20N4O6 => Nicotinamide adenine dinucleotide phosphate + Reduced riboflavin | cytosol | 1.5.1.30, 1.5.1.41 | - | -
Flavin reductase (NAD) | H+ + Nicotinamide adenine dinucleotide - reduced + Riboflavin C17H20N4O6 => Nicotinamide adenine dinucleotide + Reduced riboflavin | cytosol | 1.5.1.36, 1.5.1.41 | - | -
Riboflavin kinase | ATP C10H12N5O13P3 + Riboflavin C17H20N4O6 => ADP C10H12N5O10P2 + FMN C17H19N4O9P + H+ | cytosol | 2.7.1.26 | - | -
FMN adenylyltransferase | ATP C10H12N5O13P3 + FMN C17H19N4O9P + H+ => Flavin adenine dinucleotide oxidized + Diphosphate | cytosol | 2.7.7.2 | - | -
FMN reductase | FMN C17H19N4O9P + H+ + Nicotinamide adenine dinucleotide - reduced => Reduced FMN + Nicotinamide adenine dinucleotide | cytosol | 1.5.1.-, 1.5.1.36, 1.5.1.39 | - | -
FMN reductase | FMN C17H19N4O9P + H+ + Nicotinamide adenine dinucleotide phosphate - reduced => Reduced FMN + Nicotinamide adenine dinucleotide phosphate | cytosol | 1.5.1.-, 1.5.1.38, 1.5.1.39 | - | -
2,3-dihydroxybenzoylserine hydrolase | 2,3-dihydroxybenzoylserine + H2O => 2,3-Dihydroxybenzoate + ser-L | cytosol | - | - | -
2,3-dihydroxybenzoate adenylate synthase | 2,3-Dihydroxybenzoate + ATP C10H12N5O13P3 + H+ => (2,3-Dihydroxybenzoyl)adenylate + Diphosphate | cytosol | 2.7.7.58 | - | -
Enterochelin synthase | 3 (2,3-Dihydroxybenzoyl)adenylate + 3 L-seryl-AMP => 6 AMP C10H12N5O7P + Enterochelin + 9 H+ | cytosol | - | - | -
2,3-dihydro-2,3-dihydroxybenzoate dehydrogenase | 2,3-Dihydroxybenzoate + H+ + Nicotinamide adenine dinucleotide - reduced => 2,3-Dihydro-2,3-dihydroxybenzoate + Nicotinamide adenine dinucleotide | cytosol | 1.3.1.28 | - | -
2,3-dihydro-2,3-dihydroxybenzoate dehydrogenase | 2,3-Dihydro-2,3-dihydroxybenzoate + Nicotinamide adenine dinucleotide => 2,3-Dihydroxybenzoate + H+ + Nicotinamide adenine dinucleotide - reduced | cytosol | 1.3.1.28 | - | -
(L-seryl)adenylate synthase | ATP C10H12N5O13P3 + H+ + ser-L => Diphosphate + L-seryl-AMP | cytosol | - | - | -
(L-seryl)adenylate synthase | Diphosphate + L-seryl-AMP => ATP C10H12N5O13P3 + H+ + ser-L | cytosol | - | - | -
FAD reductase | Flavin adenine dinucleotide oxidized + H+ + Nicotinamide adenine dinucleotide - reduced => Flavin adenine dinucleotide reduced + Nicotinamide adenine dinucleotide | cytosol | 1.5.1.36, 1.5.1.37, 1.5.1.45 | - | -
FAD reductase | Flavin adenine dinucleotide oxidized + H+ + Nicotinamide adenine dinucleotide phosphate - reduced => Flavin adenine dinucleotide reduced + Nicotinamide adenine dinucleotide phosphate | cytosol | 1.5.1.30, 1.5.1.45 | - | -
GDP diphosphokinase | ATP C10H12N5O13P3 + GDP C10H12N5O11P2 => AMP C10H12N5O7P + H+ + Guanosine 3',5'-bis(diphosphate) | cytosol | 2.7.6.5 | - | -
Guanosine-3',5'-bis(diphosphate) 3'-diphosphatase | H2O + Guanosine 3',5'-bis(diphosphate) => GDP C10H12N5O11P2 + Diphosphate | cytosol | 3.1.7.2 | - | -
Glutathione hydralase (periplasmic) | Reduced glutathione + H2O => Cys Gly C5H10N2O3S + glu-L | periplasm | 3.4.19, 3.4.19.13 | - | -
GTP cyclohydrolase I | GTP C10H12N5O14P3 + H2O => 2-Amino-4-hydroxy-6-(erythro-1,2,3-trihydroxypropyl)dihydropteridine triphosphate + Formate + H+ | cytosol | 3.5.4.16 | - | -
Dihydroneopterin triphosphate pyrophosphatase | 2-Amino-4-hydroxy-6-(erythro-1,2,3-trihydroxypropyl)dihydropteridine triphosphate + H2O => Dihydroneopterin monophosphate + H+ + Diphosphate | cytosol | 3.6.1.67 | - | -
Dihydroneopterin monophosphate dephosphorylase | Dihydroneopterin monophosphate + H2O => Dihydroneopterin + Phosphate | cytosol | 3.6.1, 3.6.1.- | - | -
Dihydroneopterin aldolase reversible | Dihydroneopterin => 6-hydroxymethyl dihydropterin + Glycolaldehyde | cytosol | 4.1.2.25 | - | -
6-hydroxymethyl-dihydropterin pyrophosphokinase | 6-hydroxymethyl dihydropterin + ATP C10H12N5O13P3 => 6-hydroxymethyl-dihydropterin pyrophosphate + AMP C10H12N5O7P + H+ | cytosol | 2.7.6.3 | - | -
Dihydropteroate synthase | 4-Aminobenzoate + 6-hydroxymethyl-dihydropterin pyrophosphate => Dihydropteroate + Diphosphate | cytosol | 2.5.1.15 | - | -
Dihydrofolate synthase | ATP C10H12N5O13P3 + Dihydropteroate + glu-L => ADP C10H12N5O10P2 + 7,8-Dihydrofolate + H+ + Phosphate | cytosol | 6.3.2.12, 6.3.2.17 | - | -
Dihydrofolate reductase | 7,8-Dihydrofolate + H+ + Nicotinamide adenine dinucleotide phosphate - reduced => Nicotinamide adenine dinucleotide phosphate + 5,6,7,8-Tetrahydrofolate | cytosol | 1.5.1.3 | - | -
Dihydrofolate reductase | Nicotinamide adenine dinucleotide phosphate + 5,6,7,8-Tetrahydrofolate => 7,8-Dihydrofolate + H+ + Nicotinamide adenine dinucleotide phosphate - reduced | cytosol | 1.5.1.3 | - | -
Dihydroneopterin aldolase reversible | 6-hydroxymethyl dihydropterin + Glycolaldehyde => Dihydroneopterin | cytosol | 4.1.2.25 | - | -
GTP cyclohydrolase II (25drapp) | GTP C10H12N5O14P3 + 3 H2O => 2,5-Diamino-6-(ribosylamino)-4-(3H)-pyrimidinone 5'-phosphate + Formate + 2 H+ + Diphosphate | cytosol | 3.5.4.25 | - | -
Diaminohydroxyphosphoribosylaminopryrimidine deaminase (25drapp) | 2,5-Diamino-6-(ribosylamino)-4-(3H)-pyrimidinone 5'-phosphate + H+ + H2O => 5-Amino-6-(5'-phosphoribosylamino)uracil + Ammonium | cytosol | 3.5.4.26 | - | -
5-amino-6-(5-phosphoribosylamino)uracil reductase | 5-Amino-6-(5'-phosphoribosylamino)uracil + H+ + Nicotinamide adenine dinucleotide phosphate - reduced => 5-Amino-6-(5'-phosphoribitylamino)uracil + Nicotinamide adenine dinucleotide phosphate | cytosol | 1.1.1.193 | - | -
Pyrimidine phosphatase | 5-Amino-6-(5'-phosphoribitylamino)uracil + H2O => 4-(1-D-Ribitylamino)-5-aminouracil + Phosphate | cytosol | 3.1.3.-, 3.1.3.104 | - | -
GTP diphosphokinase | ATP C10H12N5O13P3 + GTP C10H12N5O14P3 => AMP C10H12N5O7P + Guanosine 3'-diphosphate 5'-triphosphate + H+ | cytosol | 2.7.6.5 | - | -
Guanosine 3'-diphosphate 5'-triphosphate 3'-diphosphatase | Guanosine 3'-diphosphate 5'-triphosphate + H2O => GTP C10H12N5O14P3 + Diphosphate | cytosol | 3.1.7.2 | - | -
Guanosine-5'-triphosphate,3'-diphosphate diphosphatase | Guanosine 3'-diphosphate 5'-triphosphate + H2O => H+ + Phosphate + Guanosine 3',5'-bis(diphosphate) | cytosol | 3.6.1.11, 3.6.1.40 | - | -
3-methyl-2-oxobutanoate hydroxymethyltransferase | 3-Methyl-2-oxobutanoate + H2O + 5,10-Methylenetetrahydrofolate => 2-Dehydropantoate + 5,6,7,8-Tetrahydrofolate | cytosol | 2.1.2.11 | - | -
2-dehydropantoate 2-reductase | 2-Dehydropantoate + H+ + Nicotinamide adenine dinucleotide phosphate - reduced => Nicotinamide adenine dinucleotide phosphate + (R)-Pantoate | cytosol | 1.1.1.169 | - | -
NAD diphosphatase | H2O + Nicotinamide adenine dinucleotide => AMP C10H12N5O7P + 2 H+ + NMN C11H14N2O8P | cytosol | 3.6.1.22, 3.6.1.9 | - | -
Nicotinamide-nucleotide adenylyltransferase | ATP C10H12N5O13P3 + H+ + NMN C11H14N2O8P => Nicotinamide adenine dinucleotide + Diphosphate | cytosol | 2.7.7.1, 2.7.7.18 | - | -
Nicotinamide-nucleotide amidase | H2O + NMN C11H14N2O8P => Ammonium + Nicotinate D-ribonucleotide | cytosol | 3.5.1.42 | - | -
NMN nucleosidase | H2O + NMN C11H14N2O8P => H+ + Nicotinamide + Alpha-D-Ribose 5-phosphate | cytosol | 3.2.2.14 | - | -
Nicotinamidase | H2O + Nicotinamide => Nicotinate + Ammonium | cytosol | 3.5.1.19 | - | -
Nicotinic acid mononucleotide pyrophosphorylase | ATP C10H12N5O13P3 + H2O + Nicotinate + 5-Phospho-alpha-D-ribose 1-diphosphate => ADP C10H12N5O10P2 + Nicotinate D-ribonucleotide + Phosphate + Diphosphate | cytosol | 6.3.4.21 | - | -
NAD kinase | ATP C10H12N5O13P3 + Nicotinamide adenine dinucleotide => ADP C10H12N5O10P2 + H+ + Nicotinamide adenine dinucleotide phosphate | cytosol | 2.7.1.23 | - | -
NAD nucleosidase | H2O + Nicotinamide adenine dinucleotide => ADPribose C15H21N5O14P2 + H+ + Nicotinamide | cytosol | 3.2.2.5, 3.2.2.6, 3.5.1.- | - | -
NADP phosphatase | H2O + Nicotinamide adenine dinucleotide phosphate => Nicotinamide adenine dinucleotide + Phosphate | cytosol | 3.1.3.-, 3.1.3.1, 3.1.3.2 | - | -
NAD synthase (nh3) | ATP C10H12N5O13P3 + Deamino-NAD+ + Ammonium => AMP C10H12N5O7P + H+ + Nicotinamide adenine dinucleotide + Diphosphate | cytosol | 6.3.1.5, 6.3.5.1 | - | -
4-aminobenzoate synthase | 4-amino-4-deoxychorismate => 4-Aminobenzoate + H+ + Pyruvate | cytosol | 4.1.3.38 | - | -
4-amino-4-deoxychorismate synthase | Chorismate + gln-L => 4-amino-4-deoxychorismate + glu-L | cytosol | 2.6.1.85 | - | -
Gamma-glutamylcysteine synthetase | ATP C10H12N5O13P3 + cys-L + glu-L => ADP C10H12N5O10P2 + Gamma-L-Glutamyl-L-cysteine + H+ + Phosphate | cytosol | 6.3.2.2 | - | -
Glutathione synthetase | ATP C10H12N5O13P3 + Gamma-L-Glutamyl-L-cysteine + Glycine => ADP C10H12N5O10P2 + Reduced glutathione + H+ + Phosphate | cytosol | 6.3.2.3 | - | -
Glutathione oxidoreductase | 2 Reduced glutathione + Nicotinamide adenine dinucleotide phosphate => Oxidized glutathione + H+ + Nicotinamide adenine dinucleotide phosphate - reduced | cytosol | 1.8.1.7 | - | -
Glutathione oxidoreductase | Oxidized glutathione + H+ + Nicotinamide adenine dinucleotide phosphate - reduced => 2 Reduced glutathione + Nicotinamide adenine dinucleotide phosphate | cytosol | 1.8.1.7 | - | -
Glutamyl-tRNA synthetase | ATP C10H12N5O13P3 + glu-L + TRNA (Glu) => AMP C10H12N5O7P + L-Glutamyl-tRNA(Glu) + Diphosphate | cytosol | 6.1.1, 6.1.1.17, 6.1.1.24 | - | -
Glutamyl-tRNA reductase | L-Glutamyl-tRNA(Glu) + H+ + Nicotinamide adenine dinucleotide phosphate - reduced => L-Glutamate 1-semialdehyde + Nicotinamide adenine dinucleotide phosphate + TRNA (Glu) | cytosol | 1.2.1.70 | - | -
Glutamate-1-semialdehyde aminotransferase | L-Glutamate 1-semialdehyde => 5-Amino-4-oxopentanoate | cytosol | 5.4.3.8 | - | -
Porphobilinogen synthase | 2 5-Amino-4-oxopentanoate => H+ + 2 H2O + Porphobilinogen | cytosol | 4.2.1.24 | - | -
Hydroxymethylbilane synthase | H2O + 4 Porphobilinogen => Hydroxymethylbilane + 4 Ammonium | cytosol | 2.5.1.61, 4.3.1.8 | - | -
Uroporphyrinogen-III synthase | Hydroxymethylbilane => H2O + Uroporphyrinogen III | cytosol | 4.2.1.75 | - | -
Uroporphyrinogen decarboxylase (uroporphyrinogen III) | 4 H+ + Uroporphyrinogen III => 4 CO2 + Coproporphyrinogen III | cytosol | 4.1.1.37 | - | -
Coproporphyrinogen oxidase (O2 required) | Coproporphyrinogen III + 2 H+ + O2 => 2 CO2 + 2 H2O + Protoporphyrinogen IX | cytosol | 1.3.3.3 | - | -
Glutamate-1-semialdehyde aminotransferase | 5-Amino-4-oxopentanoate => L-Glutamate 1-semialdehyde | cytosol | 5.4.3.8 | - | -
O-Phospho-4-hydroxy-L-threonine:2-oxoglutarate aminotransferase | glu-L + 2-Oxo-3-hydroxy-4-phosphobutanoate => 2-Oxoglutarate + O-Phospho-4-hydroxy-L-threonine | cytosol | 2.6.1.52 | - | -
2-succinyl-5-enolpyruvyl-6-hydroxy-3-cyclohexene-1-carboxylate synthase | 2-Oxoglutarate + H+ + Isochorismate => 2-succinyl-5-enolpyruvyl-6-hydroxy-3-cyclohexene-1-carboxylate + CO2 | cytosol | 2.2.1.9 | - | -
2-succinyl-6-hydroxy-2,4-cyclohexadiene 1-carboxylate synthase | 2-succinyl-5-enolpyruvyl-6-hydroxy-3-cyclohexene-1-carboxylate => 2-Succinyl-6-hydroxy-2,4-cyclohexadiene-1-carboxylate + Pyruvate | cytosol | 4.2.99.20 | - | -
O-succinylbenzoate-CoA synthase | 2-Succinyl-6-hydroxy-2,4-cyclohexadiene-1-carboxylate => H2O + O-Succinylbenzoate | cytosol | 4.2.1.113 | - | -
O-succinylbenzoate-CoA ligase | ATP C10H12N5O13P3 + Coenzyme A + O-Succinylbenzoate => AMP C10H12N5O7P + Diphosphate + O-Succinylbenzoyl-CoA | cytosol | 6.2.1.26 | - | -
1,4-dihydroxy-2-napthoyl-CoA synthase | H+ + O-Succinylbenzoyl-CoA => 1,4-dihydroxy-2-napthoyl-CoA + H2O | cytosol | - | - | -
1,4-dihydroxy-2-napthoyl-CoA thioesterase | 1,4-dihydroxy-2-napthoyl-CoA + H2O => Coenzyme A + 1,4-Dihydroxy-2-naphthoate + H+ | cytosol | - | - | -
O-Phospho-4-hydroxy-L-threonine:2-oxoglutarate aminotransferase | 2-Oxoglutarate + O-Phospho-4-hydroxy-L-threonine => glu-L + 2-Oxo-3-hydroxy-4-phosphobutanoate | cytosol | 2.6.1.52 | - | -
Erythronate 4-phosphate (4per) dehydrogenase | H+ + Nicotinamide adenine dinucleotide - reduced + 2-Oxo-3-hydroxy-4-phosphobutanoate => 4-Phospho-D-erythronate + Nicotinamide adenine dinucleotide | cytosol | 1.1.1.290 | - | -
Erythronate 4-phosphate (4per) dehydrogenase | 4-Phospho-D-erythronate + Nicotinamide adenine dinucleotide => H+ + Nicotinamide adenine dinucleotide - reduced + 2-Oxo-3-hydroxy-4-phosphobutanoate | cytosol | 1.1.1.290 | - | -
Erythrose 4-phosphate dehydrogenase | 4-Phospho-D-erythronate + 2 H+ + Nicotinamide adenine dinucleotide - reduced => D-Erythrose 4-phosphate + H2O + Nicotinamide adenine dinucleotide | cytosol | 1.2.1.72 | - | -
Erythrose 4-phosphate dehydrogenase | D-Erythrose 4-phosphate + H2O + Nicotinamide adenine dinucleotide => 4-Phospho-D-erythronate + 2 H+ + Nicotinamide adenine dinucleotide - reduced | cytosol | 1.2.1.72 | - | -
Chorismate pyruvate lyase | Chorismate => 4-Hydroxybenzoate + Pyruvate | cytosol | 4.1.3.40 | - | -
Formaldehyde dehydrogenase | Hydroxymethylglutathione + Nicotinamide adenine dinucleotide => S-Formylglutathione + H+ + Nicotinamide adenine dinucleotide - reduced | cytosol | 1.1.1, 1.1.1.284 | - | -
Formaldehyde dehydrogenase | S-Formylglutathione + H+ + Nicotinamide adenine dinucleotide - reduced => Hydroxymethylglutathione + Nicotinamide adenine dinucleotide | cytosol | 1.1.1, 1.1.1.284 | - | -
Isochorismate synthase | Chorismate => Isochorismate | cytosol | 5.4.4.2 | - | -
Isochorismatase | H2O + Isochorismate => 2,3-Dihydro-2,3-dihydroxybenzoate + Pyruvate | cytosol | 3.3.2.1 | - | -
Isochorismate synthase | Isochorismate => Chorismate | cytosol | 5.4.4.2 | - | -